Nucleotide Salvage Pathway in Segatella copri DSM 18205
Subsystem of Prevotella copri CB7 DSM 18205 (maitevs/proyecto_redes), a genome-scale metabolic model of Segatella copri DSM 18205. It holds 48 reactions and 47 genes.
The model file names no subsystems; reactions are grouped by the subsystem or pathway that their identifiers have in BiGG, VMH, KEGG or MetaCyc, so a group may be only a fragment of its pathway.

1. Adentylate Kinase (GTP), EC 2.7.4.10, 2.7.4.4
   AMP + GTP <=> ADP + GDP  (cytosol)
   Genes: 537011_5_peg_1705 or 537011_5_peg_4855

2. Adenylate Kinase, EC 2.7.4.3
   AMP + ATP-energy <=> 2 ADP  (cytosol)
   Genes: 537011_5_peg_1705 or 537011_5_peg_4855

3. Deoxyguanylate Kinase (dGMP:ATP), EC 2.7.4.12, 2.7.4.13, 2.7.4.8
   ATP-energy + DGMP <=> ADP + DGDP  (cytosol)
   Genes: 537011_5_peg_1640 or 537011_5_peg_4173

4. Nicotinate-Nucleotide Adenylyltransferase, EC 2.7.7.1, 2.7.7.18
   ATP-energy + H+ + Nicotinate-D-ribonucleotide => Deamino-NAD+ + Diphosphate  (cytosol)
   Genes: 537011_5_peg_1639 or 537011_5_peg_4174

5. Purine-Nucleoside Phosphorylase (Deoxyinosine), EC 2.4.2.1, 2.4.2.4
   Deoxyinosine + phosphate <=> 2-Deoxy-D-ribose 1-phosphate + Hypoxanthine  (cytosol)
   Genes: 537011_5_peg_2132 or 537011_5_peg_2718 or 537011_5_peg_2982 or 537011_5_peg_431

6. Deoxyuridine Phosphorylase, EC 2.4.2.1, 2.4.2.2, 2.4.2.3
   Deoxyuridine + phosphate <=> 2-Deoxy-D-ribose 1-phosphate + Uracil  (cytosol)
   Genes: 537011_5_peg_2132 or 537011_5_peg_2718 or 537011_5_peg_2982 or 537011_5_peg_431

7. Purine-Nucleoside Phosphorylase (Deoxyadenosine), EC 2.4.2.1
   2-deoxyadenosine + phosphate <=> 2-Deoxy-D-ribose 1-phosphate + Adenine  (cytosol)
   Genes: 537011_5_peg_2132 or 537011_5_peg_2718 or 537011_5_peg_2982 or 537011_5_peg_431

8. Purine-Nucleoside Phosphorylase (Deoxyguanosine), EC 2.4.2.1, 2.4.2.4
   Deoxyguanosine + phosphate <=> 2-Deoxy-D-ribose 1-phosphate + Guanine  (cytosol)
   Genes: 537011_5_peg_2132 or 537011_5_peg_2718 or 537011_5_peg_2982 or 537011_5_peg_431

9. Guanine Deaminase, EC 3.5.4.3
   H2O + Guanine => Ammonium + Xanthine  (cytosol)
   Genes: 537011_5_peg_3934

10. Purine-Nucleoside Phosphorylase (Xanthosine), EC 2.4.2.-, 2.4.2.1
   phosphate + Xanthosine <=> Alpha-D-ribose 1-phosphate + Xanthine + H+  (cytosol)
   Genes: 537011_5_peg_2132 or 537011_5_peg_2718 or 537011_5_peg_2982 or 537011_5_peg_431

11. Purine-Nucleoside Phosphorylase (Adenosine), EC 2.4.2.1
   Adenosine + phosphate <=> Adenine + Alpha-D-ribose 1-phosphate  (cytosol)
   Genes: 537011_5_peg_2132 or 537011_5_peg_2718 or 537011_5_peg_2982 or 537011_5_peg_431

12. Adenine Phosphoribosyltransferase, EC 2.4.2.7, 2.4.2.8
   Adenine + 5-Phospho-alpha-D-ribose 1-diphosphate => AMP + Diphosphate  (cytosol)
   Genes: 537011_5_peg_4976 or 537011_5_peg_901

13. Purine-Nucleoside Phosphorylase (Guanosine), EC 2.4.2.1, 2.4.2.15
   Guanosine + phosphate <=> Guanine + Alpha-D-ribose 1-phosphate  (cytosol)
   Genes: 537011_5_peg_2132 or 537011_5_peg_2718 or 537011_5_peg_2982 or 537011_5_peg_431

14. Guanine Phosphoribosyltransferase, EC 2.4.2.22, 2.4.2.7, 2.4.2.8
   Guanine + 5-Phospho-alpha-D-ribose 1-diphosphate => GMP + Diphosphate  (cytosol)
   Genes: 537011_5_peg_1706 or 537011_5_peg_4856

15. Guanylate Kinase (GMP:ATP), EC 2.7.4.8
   ATP-energy + GMP <=> ADP + GDP  (cytosol)
   Genes: 537011_5_peg_1640 or 537011_5_peg_4173

16. 5'-Nucleotidase (GMP), EC 3.1.3.5
   GMP + H2O => Guanosine + phosphate  (cytosol)
   Genes: (537011_5_peg_1696 and 537011_5_peg_1697) or 537011_5_peg_2175 or 537011_5_peg_3001 or (537011_5_peg_4846 and 537011_5_peg_4847)

17. Purine-Nucleoside Phosphorylase (Inosine), EC 2.4.2.1, 2.4.2.15
   Inosine + phosphate <=> Hypoxanthine + Alpha-D-ribose 1-phosphate  (cytosol)
   Genes: 537011_5_peg_2132 or 537011_5_peg_2718 or 537011_5_peg_2982 or 537011_5_peg_431

18. Hypoxanthine Phosphoribosyltransferase (Hypoxanthine), EC 2.4.2.8
   Hypoxanthine + 5-Phospho-alpha-D-ribose 1-diphosphate => IMP + Diphosphate  (cytosol)
   Genes: 537011_5_peg_1706 or 537011_5_peg_4856

19. 5'-Nucleotidase (IMP), EC 3.1.3.5, 3.1.3.99
   H2O + IMP => Inosine + phosphate  (cytosol)
   Genes: (537011_5_peg_1696 and 537011_5_peg_1697) or 537011_5_peg_2175 or 537011_5_peg_3001 or (537011_5_peg_4846 and 537011_5_peg_4847)

20. Xanthine phosphoribosyltransferase, EC 2.4.2.22, 2.4.2.8
   5-Phospho-alpha-D-ribose 1-diphosphate + Xanthine + H+ => Diphosphate + Xanthosine 5-phosphate  (cytosol)
   Genes: 537011_5_peg_1706 or 537011_5_peg_230 or 537011_5_peg_3929 or 537011_5_peg_4856

21. 5'-Nucleotidase (XMP), EC 3.1.3.5
   H2O + Xanthosine 5-phosphate => phosphate + Xanthosine  (cytosol)
   Genes: (537011_5_peg_1696 and 537011_5_peg_1697) or 537011_5_peg_2175 or 537011_5_peg_3001 or (537011_5_peg_4846 and 537011_5_peg_4847)

22. Uracil phosphoribosyltransferase, EC 2.4.2.9
   5-Phospho-alpha-D-ribose 1-diphosphate + Uracil => Diphosphate + UMP  (cytosol)
   Genes: 537011_5_peg_1950 or 537011_5_peg_4289

23. UMP Kinase, EC 2.7.4.14, 2.7.4.22, 2.7.4.4
   ATP-energy + UMP <=> ADP + UDP  (cytosol)
   Genes: 537011_5_peg_4072 or 537011_5_peg_606

24. 5'-Nucleotidase (UMP), EC 3.1.3.5
   H2O + UMP => phosphate + Uridine  (cytosol)
   Genes: (537011_5_peg_1696 and 537011_5_peg_1697) or 537011_5_peg_2175 or 537011_5_peg_3001 or (537011_5_peg_4846 and 537011_5_peg_4847)

25. Uridine Kinase (ATP:Uridine), EC 2.7.1.213, 2.7.1.48
   ATP-energy + Uridine => ADP + H+ + UMP  (cytosol)
   Genes: 537011_5_peg_1951 or 537011_5_peg_3589 or 537011_5_peg_4291 or 537011_5_peg_89

26. Uridine kinase (GTP:Uridine), EC 2.7.1.48
   GTP + Uridine => GDP + H+ + UMP  (cytosol)
   Genes: 537011_5_peg_1951 or 537011_5_peg_3589 or 537011_5_peg_4291 or 537011_5_peg_89

27. 5'-Nucleotidase (CMP), EC 3.1.3.5, 3.1.3.91
   CMP + H2O => Cytidine + phosphate  (cytosol)
   Genes: (537011_5_peg_1696 and 537011_5_peg_1697) or 537011_5_peg_2175 or 537011_5_peg_3001 or (537011_5_peg_4846 and 537011_5_peg_4847)

28. Cytidine Deaminase, EC 3.5.4.5
   Cytidine + H+ + H2O => Ammonium + Uridine  (cytosol)
   Genes: 537011_5_peg_1277 or 537011_5_peg_5479

29. ATPcytidine 5-Phosphotransferase, EC 2.7.1.213, 2.7.1.48
   ATP-energy + Cytidine => ADP + CMP + H+  (cytosol)
   Genes: 537011_5_peg_1951 or 537011_5_peg_3589 or 537011_5_peg_4291 or 537011_5_peg_89

30. Cytidine kinase (GTP), EC 2.7.1.213, 2.7.1.48
   Cytidine + GTP => CMP + GDP + H+  (cytosol)
   Genes: 537011_5_peg_1951 or 537011_5_peg_3589 or 537011_5_peg_4291 or 537011_5_peg_89

31. 5'-Nucleotidase (dAMP), EC 3.1.3.5, 3.1.3.89
   DAMP(2-) + H2O => 2-deoxyadenosine + phosphate  (cytosol)
   Genes: (537011_5_peg_1696 and 537011_5_peg_1697) or 537011_5_peg_2175 or 537011_5_peg_3001 or (537011_5_peg_4846 and 537011_5_peg_4847)

32. 5'-Nucleotidase (AMP), EC 3.1.3.5
   AMP + H2O => Adenosine + phosphate  (cytosol)
   Genes: (537011_5_peg_1696 and 537011_5_peg_1697) or 537011_5_peg_2175 or 537011_5_peg_3001 or (537011_5_peg_4846 and 537011_5_peg_4847)

33. 5'-Nucleotidase (dGMP), EC 3.1.3.5, 3.1.3.89
   DGMP + H2O => Deoxyguanosine + phosphate  (cytosol)
   Genes: (537011_5_peg_1696 and 537011_5_peg_1697) or 537011_5_peg_2175 or 537011_5_peg_3001 or (537011_5_peg_4846 and 537011_5_peg_4847)

34. Cytidylate Kinase (CMP), EC 2.7.4.14, 2.7.4.25
   ATP-energy + CMP <=> ADP + CDP  (cytosol)
   Genes: 537011_5_peg_263 or 537011_5_peg_289 or 537011_5_peg_3992 or 537011_5_peg_4018

35. Cytidylate Kinase (dCMP), EC 2.7.4.13, 2.7.4.14, 2.7.4.25
   ATP-energy + DCMP <=> ADP + DCDP  (cytosol)
   Genes: 537011_5_peg_263 or 537011_5_peg_289 or 537011_5_peg_3992 or 537011_5_peg_4018

36. 5'-Nucleotidase (dCMP), EC 3.1.3.5, 3.1.3.89
   DCMP + H2O => Deoxycytidine + phosphate  (cytosol)
   Genes: (537011_5_peg_1696 and 537011_5_peg_1697) or 537011_5_peg_2175 or 537011_5_peg_3001 or (537011_5_peg_4846 and 537011_5_peg_4847)

37. Deoxycytidine Deaminase, EC 3.5.4.5
   Deoxycytidine + H+ + H2O => Deoxyuridine + Ammonium  (cytosol)
   Genes: 537011_5_peg_1277 or 537011_5_peg_5479

38. Deoxyuridine Kinase (ATP:Deoxyuridine), EC 2.7.1.145, 2.7.1.21
   ATP-energy + Deoxyuridine => ADP + DUMP + H+  (cytosol)
   Genes: 537011_5_peg_4078 or 537011_5_peg_600

39. 5'-Nucleotidase (dUMP), EC 3.1.3.5, 3.1.3.89
   DUMP + H2O => Deoxyuridine + phosphate  (cytosol)
   Genes: 537011_5_peg_1554 or (537011_5_peg_1696 and 537011_5_peg_1697) or 537011_5_peg_2175 or 537011_5_peg_3001 or 537011_5_peg_3478 or (537011_5_peg_4846 and 537011_5_peg_4847)

40. Ribonucleoside-triphosphate reductase (ATP), EC 1.17.4.2
   ATP-energy + Reduced thioredoxin => DATP + H2O + Oxidized thioredoxin  (cytosol)
   Genes: 537011_5_peg_1282 or 537011_5_peg_4830

41. Ribonucleoside-triphosphate reductase (GTP), EC 1.17.4.2
   GTP + Reduced thioredoxin => DGTP + H2O + Oxidized thioredoxin  (cytosol)
   Genes: 537011_5_peg_1282 or 537011_5_peg_4830

42. Nucleoside triphosphate tripolyhydrolase, EC 3.1.5.1
   DGTP + H2O => Deoxyguanosine + Triphosphate(5-)  (cytosol)
   Genes: 537011_5_peg_2276 and 537011_5_peg_3878

43. Ribonucleoside-triphosphate reductase (CTP), EC 1.17.4.2
   CTP + Reduced thioredoxin => DCTP + H2O + Oxidized thioredoxin  (cytosol)
   Genes: 537011_5_peg_1282 or 537011_5_peg_4830

44. Ribonucleoside-triphosphate reductase (UTP), EC 1.17.4.2
   Reduced thioredoxin + UTP => DUTP + H2O + Oxidized thioredoxin  (cytosol)
   Genes: 537011_5_peg_1282 or 537011_5_peg_4830

45. DUTP Diphosphatase, EC 3.6.1.-, 3.6.1.23, 3.6.1.9
   DUTP + H2O => DUMP + H+ + Diphosphate  (cytosol)
   Genes: 537011_5_peg_2275 and 537011_5_peg_3877

46. DTMP Kinase, EC 2.7.4.12, 2.7.4.13, 2.7.4.9
   ATP-energy + DTMP => ADP + DTDP  (cytosol)

47. Thymidine Kinase (ATP:Thymidine), EC 2.7.1.145, 2.7.1.21
   ATP-energy + Thymidine => ADP + DTMP + H+  (cytosol)
   Genes: 537011_5_peg_4078 or 537011_5_peg_600

48. 5'-Nucleotidase (dTMP), EC 3.1.3.35, 3.1.3.5, 3.1.3.89
   DTMP + H2O => phosphate + Thymidine  (cytosol)
   Genes: (537011_5_peg_1696 and 537011_5_peg_1697) or 537011_5_peg_2175 or 537011_5_peg_3001 or (537011_5_peg_4846 and 537011_5_peg_4847)